One subsystem of Corynebacterium glutamicum ATCC 13032 (ModelSEED/ProjectNotebooks), a genome-scale metabolic model of Corynebacterium glutamicum ATCC 13032: 5 reactions and 7 genes.
The model file names no subsystems; reactions are grouped by the subsystem or pathway that their identifiers have in BiGG, VMH, KEGG or MetaCyc, so a group may be only a fragment of its pathway.

1. ATP:D-tagatose-6-phosphate 1-phosphotransferase, EC 2.7.1.11, 2.7.1.144, 2.7.1.56
   D-Tagatose 6-phosphate + ATP ⇌ D-Tagatose 1,6-biphosphate + ADP  (cytosol)
   Genes: peg_1345 or peg_1203

2. ATP:D-galactose 1-phosphotransferase, EC 2.7.1.6
   ATP + Galactose ⇌ D-Galactose 1-phosphate + ADP  (cytosol)
   Genes: peg_2126

3. UDPglucose 4-epimerase, EC 5.1.3.2
   UDP-glucose ⇌ UDP-galactose  (cytosol)
   Genes: peg_365 or peg_2646

4. UDP-D-galactopyranose furanomutase, EC 5.4.99.9
   UDP-galactose ⇌ UDP-D-galacto-1,4-furanose  (cytosol)
   Genes: peg_2788

5. Raffinose fructohydrolase, EC 3.2.1.26
   Melitose + H2O ⇌ D-Fructose + Melibiose  (cytosol)
   Genes: peg_2723

Subsystem: Galactose metabolism